Xylan Metabolism in an organism or community that the file does not name
Subsystem of SRR9220043.asm1 (Gibbons-Lab/2021_microbiome_course_data), a genome-scale metabolic model of an organism or community that the file does not name. It holds 4 reactions and 2 genes.
The model file names no subsystems; reactions are grouped by the subsystem or pathway that their identifiers have in BiGG, VMH, KEGG or MetaCyc, so a group may be only a fragment of its pathway.

- H2O + Xylan (4 backbone units, 1 glcur side chain) ⇌ D-Glucuronate + Xylotetraose in the cytosol. Alpha-glucuronidase, de-branching xylan, no gene assigned.
- 3 H2O + Xylotetraose ⇌ 4 D-Xylose in the cytosol. Exo-xylosidase, encoded by k141_24_34 or k141_24_38.
- 2 H2O + Xylotriose ⇌ 3 D-Xylose in the cytosol. Exo-xylosidase, encoded by k141_24_34 or k141_24_38.
- H2O + Xylobiose ⇌ 2 D-Xylose in the cytosol. Exo-xylosidase, encoded by k141_24_34 or k141_24_38.